Cardiolipin Biosynthesis CL(16:1(9Z)/22:5(4Z,7Z,10Z,13Z,16Z)/20:3(11Z,14Z,17Z)/22:6(4Z,7Z,10Z,13Z,16Z,19Z)) (SMP0288834)

Organism: Mus musculus
Category: Metabolite Pathway / Metabolic

Reactions among these elements:
1. Dihydroxyacetone phosphate + NADH => Glycerol 3-phosphate + NAD; catalysed by Glycerol-3-phosphate dehydrogenase [NAD(+)], cytoplasmic (Gpd1)
2. LysoPA(16:1(9Z)/0:0) + Osbondoyl-CoA => PA(16:1(9Z)/22:5(4Z,7Z,10Z,13Z,16Z)) + Coenzyme A; catalysed by 1-Acyl-sn-glycerol-3-phosphate acyltransferase epsilon (Agpat5)
3. Cytidine triphosphate + PA(16:1(9Z)/22:5(4Z,7Z,10Z,13Z,16Z)) => Pyrophosphate + CDP-DG(16:1(9Z)/22:5(4Z,7Z,10Z,13Z,16Z)); catalysed by Phosphatidate cytidylyltransferase 2 (Cds2)
4. CDP-DG(16:1(9Z)/22:5(4Z,7Z,10Z,13Z,16Z)) + Glycerol 3-phosphate => PGP(16:1(9Z)/22:5(4Z,7Z,10Z,13Z,16Z)) + Cytidine monophosphate; catalysed by CDP-diacylglycerol--glycerol-3-phosphate 3-phosphatidyltransferase, mitochondrial (Pgs1)

Proteins:
Glycerol-3-phosphate dehydrogenase [NAD(+)], cytoplasmic (Gpd1, P13707); Glycerol-3-phosphate dehydrogenase [NAD(+)], cytoplasmic (Gpd1, Q5DTS5); 1-Acyl-sn-glycerol-3-phosphate acyltransferase epsilon (Agpat5, Q9D1E8); 1-acyl-sn-glycerol-3-phosphate acyltransferase epsilon (Agpat5, Q8CGN6); Phosphatidate cytidylyltransferase 2 (Cds2, Q99L43); Phosphatidate cytidylyltransferase 2 (Cds2, Q6NSU1); CDP-diacylglycerol--glycerol-3-phosphate 3-phosphatidyltransferase, mitochondrial (Pgs1, Q8BHF7); CDP-diacylglycerol--glycerol-3-phosphate 3-phosphatidyltransferase, mitochondrial (Pgs1, Q8R4R7); Phosphatidylglycerophosphatase and protein-tyrosine phosphatase 1 (Ptpmt1, Q66GT5); Phosphatidylglycerophosphatase and protein-tyrosine phosphatase 1 (Ptpmt1, Q9D622); Glycerol-3-phosphate acyltransferase; Cardiolipin synthase

Genes in the diagram:
Gpam, Crls1

Metabolites:
CDP-DG(16:1(9Z)/22:5(4Z,7Z,10Z,13Z,16Z)); Coenzyme A; Cytidine monophosphate; Cytidine triphosphate; Dihydroxyacetone phosphate; Glycerol 3-phosphate; Hydrogen Ion; LysoPA(16:1(9Z)/0:0); NAD; NADH; Osbondoyl-CoA; PA(16:1(9Z)/22:5(4Z,7Z,10Z,13Z,16Z)); PG(16:0/16:0); PGP(16:1(9Z)/22:5(4Z,7Z,10Z,13Z,16Z)); Phosphate; Pyrophosphate; Water

Description:
Cardiolipin (CL) is an important component of the inner mitochondrial membrane where it constitutes about 20% of the total lipid composition. It is essential for the optimal function of numerous enzymes that are involved in mitochondrial energy metabolism (Wikipedia). Cardiolipin biosynthesis occurs mainly in the mitochondria, but there also exists an alternative synthesis route for CDP-diacylglycerol that takes place in the endoplasmic reticulum. This second route may supplement this pathway. All membrane-localized enzymes are coloured dark green in the image. First, dihydroxyacetone phosphate (or glycerone phosphate) from glycolysis is used by the cytosolic enzyme glycerol-3-phosphate dehydrogenase [NAD(+)] to synthesize sn-glycerol 3-phosphate. Second, the mitochondrial outer membrane enzyme glycerol-3-phosphate acyltransferase esterifies an acyl-group to the sn-1 position of sn-glycerol 3-phosphate to form 1-acyl-sn-glycerol 3-phosphate (lysophosphatidic acid or LPA). Third, the enzyme 1-acyl-sn-glycerol-3-phosphate acyltransferase converts LPA into phosphatidic acid (PA or 1,2-diacyl-sn-glycerol 3-phosphate) by esterifying an acyl-group to the sn-2 position of the glycerol backbone. PA is then transferred to the inner mitochondrial membrane to continue cardiolipin synthesis. Fourth, magnesium-dependent phosphatidate cytidylyltransferase catalyzes the conversion of PA into CDP-diacylglycerol. Fifth, CDP-diacylglycerol--glycerol-3-phosphate 3-phosphatidyltransferase synthesizes phosphatidylglycerophosphate (PGP). Sixth, phosphatidylglycerophosphatase and protein-tyrosine phosphatase dephosphorylates PGP to form phosphatidylglycerol (PG). Last, cardiolipin synthase catalyzes the synthesis of cardiolipin by transferring a phosphatidyl group from a second CDP-diacylglycerol to PG. It requires a divalent metal cation cofactor.

References:
PMID 3027100, PMID 3755721, PMID 3015943, PMID 1721057, PMID 16682971, PMID 16141072